Organism: Dysgonomonas gadei ATCC BAA-286
Category: Metabolite Pathway / Metabolic
Propagated by homology from SMP0001901

## Summary
Pseudouridine is phosphorylated by interacting with atp and a psuK resulting in the release of an ADP, a hydrogen ion and a pseudouridine 5'-phosphate. The latter compound then reacts with water through a pseudouridine 5'-phosphate glycosidase resulting in the release of a uracil and D-ribofuranose 5-phosphate

Pathway: Purine Degradation (SMP0452239)